AGORA2 Salmonella enterica subsp enterica serovar Senftenberg str SS209: Unassigned
Organism: Salmonella enterica subsp enterica serovar Senftenberg str SS209
6 reactions and 13 genes.

reaction | equation | compartment | EC | gene rule | PMID
Oxaloacetate Decarboxylase | H+ + Oxaloacetate → CO2 + Pyruvate | cytosol | 1.1.1.38, 1.1.1.40, 4.1.1.-, 4.1.1.3 | SS209_RS15090 or SS209_RS05590 | -
Propanoate:CoA ligase (AMP-forming) irreversible | ATP + H+ + Propionate → Propinol adenylate + Diphosphate | cytosol | - | SS209_RS24660 or WP_000083877.1 | -
Propinol Adenylate:Coa Ligase (AMP-Forming) Ec:6.2.1.17 Ec:6.2.1.1 | Propinol adenylate + CoA ⇌ AMP + H+ + Propanoyl-CoA | cytosol | 6.2.1.17 | WP_000083877.1 or SS209_RS24660 | -
ATP:(R)-Glycerate 3-Phosphotransferase Ec:2.7.1.31 | ATP + D-glycerate → 3-Phospho-D-glycerate + ADP + H+ | cytosol | 2.7.1.31 | (WP_000706477.1 or SS209_RS13670 or WP_000706384.1 or WP_000706337.1 or SS209_RS25060 or SS209_RS12920) or (SS209_RS09485 or SS209_RS09245) | -
Isocitrate:NADP+ Oxidoreductase (Decarboxylating) Ec:1.1.1.42 | Isocitrate + NADP+ ⇌ oxalatosuccinate(3-) + H+ + NADPH | cytosol | 1.1.1.42 | SS209_RS16235 | -
Oxalosuccinate:NADP+ Oxidoreductase (Decarboxylating) Ec:1.1.1.42 | oxalatosuccinate(3-) + H+ → 2-Oxoglutarate + CO2 | cytosol | 1.1.1.42 | SS209_RS16235 | -